Porphyrin and chlorophyll metabolism in Enterococcus faecium Aus0004
Subsystem of 1155766.14 (emmamglass/PATHGENN), a genome-scale metabolic model of Enterococcus faecium Aus0004. It holds 14 reactions and 17 genes.
The model file names no subsystems; reactions are grouped by the subsystem or pathway that their identifiers have in BiGG, VMH, KEGG or MetaCyc, so a group may be only a fragment of its pathway.
Identifiers like kcr:Kcr_0583 are KEGG genes, often of other species, which seem to stand in for this genome's matching genes.

1. Ferroxidase, Iron Ii:Oxygen Oxidoreductase, EC 1.16.3.1
   4 Fe2+ + O2 + 4 H+ <-> 4 fe3 + 2 H2O  (cytosol)
   Genes: kcr:Kcr_0583

2. alpha-ribazole 5-phosphate phosphatase, EC 3.1.3.73
   alpha-Ribazole 5'-phosphate + H2O -> alpha-Ribazole + Phosphate  (cytosol)
   Genes: dho:Dia5BBH33_09470 or psuf:A1sIA56_01410 or thep:DYI95_010310

3. ATP:cobinamide Cobeta-adenosyltransferase, EC 2.5.1.17
   Cobinamide + ATP <-> Adenosyl cobinamide + Triphosphate  (cytosol)
   Genes: ssab:SSABA_v1c00830

4. ATP:cob(I)yrinic acid-a,c-diamide Cobeta-adenosyltransferase, EC 2.5.1.17
   Cob(I)yrinate diamide + ATP <-> Adenosyl cobyrinate diamide + Triphosphate  (cytosol)
   Genes: ssab:SSABA_v1c00830

5. Atp:Cob(I)Alamin Co-Beta-Adenosyltransferase, EC 2.5.1.17
   Cbl + ATP <-> Calomide + Triphosphate  (cytosol)
   Genes: ssab:SSABA_v1c00830

6. adenosylcobyric acid synthase (glutamine-hydrolysing), EC 6.3.5.10
   Adenosyl cobyrinate diamide + 4 H2O + 4 ATP + 4 L-Glutamine <-> Adenosylcobyric acid + 4 ADP + 4 Phosphate + 4 L-Glutamate + 4 H+  (cytosol)
   Genes: mfv:Mfer_0413

7. (S)-4-Amino-5-oxopentanoate 4,5-aminomutase, EC 5.4.3.8
   L-Glutamate1-semialdehyde <-> 5-Aminolevulinate  (cytosol)
   Genes: ncn:BZZ01_15460

8. S-Adenosyl-L-Methionine:Cobalt-Precorrin-5B (C1)-Methyltransferase, EC 2.1.1.195
   Cobalt-precorrin 5B + S-Adenosyl-L-methionine <-> Cobalt-precorrin 6 + S-Adenosyl-homocysteine + H+  (cytosol)
   Genes: pth:PTH_0951 or fpa:FPR_29210 or fpr:FP2_02770

9. Uroporphyrinogen Methyltransferase, EC 2.1.1.107
   UroporphyrinogenIII + 2 S-Adenosyl-L-methionine <-> 2 S-Adenosyl-homocysteine + H+ + Precorrin 2  (cytosol)
   Genes: nmu:Nmul_A2313

10. S-Adenosyl-L-methionine:uroporphyrin-III C-methyltransferase, EC 1.3.1.76
   Precorrin 2 + NAD <-> Sirohydrochlorin + NADH + 2 H+  (cytosol)
   Genes: nmu:Nmul_A2313

11. Sirohydrochlorin Ferrochelatase, EC 4.99.1.4
   Sirohydrochlorin + Fe2+ <-> Siroheme + 2 H+  (cytosol)
   Genes: nmu:Nmul_A2313

12. Anaerobic Cobalt Chelatase, EC 4.99.1.3
   Co2+ + Sirohydrochlorin <-> Cobalt-precorrin 2 + 2 H+  (cytosol)
   Genes: kal:KALB_1452

13. Coproporphyrinogen-Iii:S-Adenosyl-L-Methionine Oxidoreductase(Decarboxylating), EC 1.3.98.3, 1.3.99.22
   CoproporphyrinogenIII + 2 S-Adenosyl-L-methionine <-> ProtoporphyrinogenIX + 2 5'-Deoxyadenosine + 2 CO2 + 2 L-Methionine  (cytosol)
   Genes: bgy:BGLY_3010 or csr:Cspa_c34350 or grl:LPB144_08830

14. Magnesium-protoporphyrin IX chelatase, EC 6.6.1.1
   Mg + Protoporphyrin + H2O + ATP <-> Mg-protoporphyrin IX + ADP + Phosphate + 3 H+  (cytosol)
   Genes: tid:Thein_1998 or mka:MK0192

Genes: kcr:Kcr_0583, dho:Dia5BBH33_09470, psuf:A1sIA56_01410, thep:DYI95_010310, mfv:Mfer_0413, ssab:SSABA_v1c00830, ncn:BZZ01_15460, pth:PTH_0951, fpa:FPR_29210, fpr:FP2_02770, bgy:BGLY_3010, csr:Cspa_c34350, grl:LPB144_08830, nmu:Nmul_A2313, kal:KALB_1452, tid:Thein_1998, mka:MK0192